# Cardiolipin Biosynthesis CL(8:0/13:0/13:0/a-21:0) (SMP0227531)

Organism: Homo sapiens
Category: Metabolite Pathway / Metabolic

## Description
Cardiolipin (CL) is an important component of the inner mitochondrial membrane where it constitutes about 20% of the total lipid composition. It is essential for the optimal function of numerous enzymes that are involved in mitochondrial energy metabolism (Wikipedia). Cardiolipin biosynthesis occurs mainly in the mitochondria, but there also exists an alternative synthesis route for CDP-diacylglycerol that takes place in the endoplasmic reticulum. This second route may supplement this pathway. All membrane-localized enzymes are coloured dark green in the image. First, dihydroxyacetone phosphate (or glycerone phosphate) from glycolysis is used by the cytosolic enzyme glycerol-3-phosphate dehydrogenase [NAD(+)] to synthesize sn-glycerol 3-phosphate. Second, the mitochondrial outer membrane enzyme glycerol-3-phosphate acyltransferase esterifies an acyl-group to the sn-1 position of sn-glycerol 3-phosphate to form 1-acyl-sn-glycerol 3-phosphate (lysophosphatidic acid or LPA). Third, the enzyme 1-acyl-sn-glycerol-3-phosphate acyltransferase converts LPA into phosphatidic acid (PA or 1,2-diacyl-sn-glycerol 3-phosphate) by esterifying an acyl-group to the sn-2 position of the glycerol backbone. PA is then transferred to the inner mitochondrial membrane to continue cardiolipin synthesis. Fourth, magnesium-dependent phosphatidate cytidylyltransferase catalyzes the conversion of PA into CDP-diacylglycerol. Fifth, CDP-diacylglycerol--glycerol-3-phosphate 3-phosphatidyltransferase synthesizes phosphatidylglycerophosphate (PGP). Sixth, phosphatidylglycerophosphatase and protein-tyrosine phosphatase dephosphorylates PGP to form phosphatidylglycerol (PG). Last, cardiolipin synthase catalyzes the synthesis of cardiolipin by transferring a phosphatidyl group from a second CDP-diacylglycerol to PG. It requires a divalent metal cation cofactor.

## Reactions among these elements
1. Dihydroxyacetone phosphate + NADH => Glycerol 3-phosphate + NAD; catalyst: Glycerol-3-phosphate dehydrogenase [NAD(+)], cytoplasmic (GPD1)
2. Octanoyl-CoA + Glycerol 3-phosphate => Coenzyme A + LysoPA(8:0/0:0); catalyst: Glycerol-3-phosphate acyltransferase (GPAM)
3. LysoPA(8:0/0:0) + Tridecanoyl-CoA => Coenzyme A + PA(8:0/13:0); catalyst: 1-Acyl-sn-glycerol-3-phosphate acyltransferase epsilon

## Proteins
Glycerol-3-phosphate dehydrogenase [NAD(+)], cytoplasmic (GPD1, P21695); 1-Acyl-sn-glycerol-3-phosphate acyltransferase epsilon (AGPAT5, Q9NUQ2); Phosphatidate cytidylyltransferase 2 (CDS2, O95674); CDP-diacylglycerol--glycerol-3-phosphate 3-phosphatidyltransferase, mitochondrial (PGS1, Q32NB8); Phosphatidylglycerophosphatase and protein-tyrosine phosphatase 1 (PTPMT1, Q8WUK0); Cardiolipin synthase (CRLS1, Q9UJA2); Glycerol-3-phosphate acyltransferase

## Genes in the diagram
GPAM

## Metabolites
Coenzyme A; Cytidine monophosphate; Cytidine triphosphate; Dihydroxyacetone phosphate; Glycerol 3-phosphate; Hydrogen Ion; LysoPA(8:0/0:0); NAD; NADH; Octanoyl-CoA; PA(8:0/13:0); PG(16:0/16:0); Phosphate; Pyrophosphate; Tridecanoyl-CoA; Water

## References
PMID 16678169, PMID 21173190, PMID 22409430, PMID 16460752, PMID 24549054, PMID 7772607, PMID 14702039, PMID 17974005